Pathway: Nucleotide metabolism - Coxiella mudrowiae
KEGG pathway cey01232
Organism: Coxiella mudrowiae (Prokaryotes > Bacteria > other Gammaproteobacteria > Coxiella)
Genes are placed on KEGG's reference pathway by orthology. The organism may not use every step.
Class: Pathway map

[Deoxyribonucleotide biosynthesis, ADP/GDP/CDP/UDP => dATP/dGTP/dCTP/dUTP (module M00053, complete in this genome)]
Step 1: ADP => dADP. dADP + Thioredoxin disulfide + H2O <=> Thioredoxin + ADP (R02017, EC 1.17.4.1). Catalysed by ribonucleoside-diphosphate reductase alpha chain: nrdA (CleRT_02990); ribonucleoside-diphosphate reductase beta chain: nrdB (CleRT_02980).
Step 2: dADP <=> dATP. ATP + dADP <=> ADP + dATP (R01137, EC 2.7.4.6). Catalysed by nucleoside-diphosphate kinase: ndk (CleRT_11600).
Step 3: New starting compound: GDP => dGDP. dGDP + Thioredoxin disulfide + H2O <=> GDP + Thioredoxin (R02019, EC 1.17.4.1). Catalysed by ribonucleoside-diphosphate reductase alpha chain: nrdA; ribonucleoside-diphosphate reductase beta chain: nrdB.
Step 4: dGDP <=> dGTP. ATP + dGDP <=> ADP + dGTP (R01857, EC 2.7.4.6). Catalysed by nucleoside-diphosphate kinase: ndk.
Step 5: New starting compound: CDP => dCDP. dCDP + Thioredoxin disulfide + H2O <=> Thioredoxin + CDP (R02024, EC 1.17.4.1). Catalysed by ribonucleoside-diphosphate reductase alpha chain: nrdA; ribonucleoside-diphosphate reductase beta chain: nrdB.
Step 6: dCDP <=> dCTP. ATP + dCDP <=> ADP + dCTP (R02326, EC 2.7.4.6). Catalysed by nucleoside-diphosphate kinase: ndk.
Step 7: New starting compound: UDP <=> dUDP. dUDP + Thioredoxin disulfide + H2O <=> Thioredoxin + UDP (R02018, EC 1.17.4.1). Catalysed by ribonucleoside-diphosphate reductase alpha chain: nrdA; ribonucleoside-diphosphate reductase beta chain: nrdB.
Step 8: dUDP <=> dUTP. ATP + dUDP <=> ADP + dUTP (R02331, EC 2.7.4.6). Catalysed by nucleoside-diphosphate kinase: ndk.

[Pyrimidine deoxyribonucleotide biosynthesis, UDP => dTTP (module M00938, complete in this genome)]
Step 1: UDP <=> dUDP. Reaction R02018 (nrdA, nrdB), as in step 7 of module M00053.
Step 2: dUDP <=> dUTP. Reaction R02331 (ndk), as in step 8 of module M00053.
Step 3: dUTP => dUMP. dUTP + H2O <=> dUMP + Diphosphate (R02100, EC 3.6.1.23). Catalysed by dUTP diphosphatase: dut (CleRT_13070).
Step 4: dUMP => dTMP. dUMP + 5,10-Methylenetetrahydrofolate <=> Dihydrofolate + dTMP (R02101, EC 2.1.1.45). Catalysed by thymidylate synthase: thyA (CleRT_03040).
Step 5: dTMP => dTDP. ATP + dTMP <=> ADP + dTDP (R02094, EC 2.7.4.9). Catalysed by dTMP kinase: tmk (CleRT_07220).
Step 6: dTDP <=> dTTP. ATP + dTDP <=> ADP + dTTP (R02093, EC 2.7.4.6). Catalysed by nucleoside-diphosphate kinase: ndk.

[Guanine ribonucleotide biosynthesis, IMP => GDP,GTP (module M00050, complete in this genome)]
Step 1: IMP => Xanthosine 5'-phosphate. IMP + NAD+ + H2O <=> Xanthosine 5'-phosphate + NADH + H+ (R01130, EC 1.1.1.205). Catalysed by IMP dehydrogenase: guaB (CleRT_11190).
Step 2: Xanthosine 5'-phosphate => GMP. ATP + Xanthosine 5'-phosphate + Ammonia <=> AMP + Diphosphate + GMP (R01230, EC 6.3.5.2). Catalysed by GMP synthase (glutamine-hydrolysing): guaA (CleRT_11180). Alternatively: ATP + Xanthosine 5'-phosphate + L-Glutamine + H2O <=> AMP + Diphosphate + GMP + L-Glutamate (R01231, EC 6.3.5.2). Catalysed by GMP synthase (glutamine-hydrolysing): guaA.
Step 3: GMP <=> GDP. ATP + GMP <=> ADP + GDP (R00332, EC 2.7.4.8). Catalysed by guanylate kinase: gmk (CleRT_13000).
Step 4: GDP <=> GTP. ATP + GDP <=> ADP + GTP (R00330, EC 2.7.4.6). Catalysed by nucleoside-diphosphate kinase: ndk.

[Pyrimidine ribonucleotide biosynthesis, UMP => UDP/UTP,CDP/CTP (module M00052, complete in this genome)]
Step 1: UMP <=> UDP. ATP + UMP <=> ADP + UDP (R00158, EC 2.7.4.22). Catalysed by uridylate kinase: pyrH (CleRT_04090).
Step 2: UDP <=> UTP. ATP + UDP <=> ADP + UTP (R00156, EC 2.7.4.6). Catalysed by nucleoside-diphosphate kinase: ndk.
Step 3: UTP => CTP. ATP + UTP + Ammonia <=> ADP + Orthophosphate + CTP (R00571, EC 6.3.4.2). Catalysed by CTP synthase: pyrG (CleRT_02210). Alternatively: ATP + UTP + L-Glutamine + H2O <=> ADP + Orthophosphate + CTP + L-Glutamate (R00573, EC 6.3.4.2). Catalysed by CTP synthase: pyrG.
Step 4: CTP <=> CDP. ATP + CDP <=> ADP + CTP (R00570, EC 2.7.4.6). Catalysed by nucleoside-diphosphate kinase: ndk.

[Adenine ribonucleotide biosynthesis, IMP => ADP,ATP (module M00049, complete in this genome)]
Step 1: IMP => N6-(1,2-Dicarboxyethyl)-AMP. GTP + IMP + L-Aspartate <=> GDP + Orthophosphate + N6-(1,2-Dicarboxyethyl)-AMP (R01135, EC 6.3.4.4). Catalysed by adenylosuccinate synthase: purA (CleRT_09870).
Step 2: N6-(1,2-Dicarboxyethyl)-AMP => AMP. N6-(1,2-Dicarboxyethyl)-AMP <=> Fumarate + AMP (R01083, EC 4.3.2.2). Catalysed by adenylosuccinate lyase: purB (CleRT_10790).
Step 3: AMP <=> ADP. ATP + AMP <=> 2 ADP (R00127, EC 2.7.4.3). Catalysed by adenylate kinase: adk (CleRT_12200).
Step 4: ADP <=> ATP. ATP + NDP <=> ADP + Nucleoside triphosphate (R00331, EC 2.7.4.6). Catalysed by nucleoside-diphosphate kinase: ndk.

[Guanine ribonucleotide degradation, GMP => Urate (module M00959, partly present)]
Step 1: GMP => Guanosine. GMP + H2O <=> Guanosine + Orthophosphate (R01227, EC 3.1.3.5). Catalysed by 5'-nucleotidase: CleRT_08090; 5'/3'-nucleotidase: surE (CleRT_02250).
Step 2: Guanosine <=> Guanine. Guanosine + Orthophosphate <=> Guanine + alpha-D-Ribose 1-phosphate (R02147, EC 2.4.2.1). Catalysed by purine-nucleoside phosphorylase: xapA (CleRT_00690).
Step 3: Guanine => Xanthine. Guanine + H2O <=> Xanthine + Ammonia (R01676, EC 3.5.4.3). Catalysed by guanine deaminase: CleRT_11490.
Step 4: Xanthine => Urate. Reaction R02103 or R02107. No gene is listed for this step.

[Further reactions]
  IMP => Inosine. IMP + H2O <=> Inosine + Orthophosphate (R01126, EC 3.1.3.5). Catalysed by 5'-nucleotidase: CleRT_08090; 5'/3'-nucleotidase: surE.
  AMP => Adenosine. AMP + H2O <=> Adenosine + Orthophosphate (R00183, EC 3.1.3.5). Catalysed by 5'-nucleotidase: CleRT_08090; 5'/3'-nucleotidase: surE.
  Inosine <=> Hypoxanthine. Inosine + Orthophosphate <=> Hypoxanthine + alpha-D-Ribose 1-phosphate (R01863, EC 2.4.2.1). Catalysed by purine-nucleoside phosphorylase: xapA.
  Hypoxanthine => IMP. IMP + Diphosphate <=> Hypoxanthine + 5-Phospho-alpha-D-ribose 1-diphosphate (R01132, EC 2.4.2.8). Catalysed by hypoxanthine phosphoribosyltransferase: CleRT_08780.
  dGMP => Deoxyguanosine. dGMP + H2O <=> Deoxyguanosine + Orthophosphate (R01968, EC 3.1.3.5). Catalysed by 5'-nucleotidase: CleRT_08090; 5'/3'-nucleotidase: surE.
  Deoxyguanosine <=> Guanine. Deoxyguanosine + Orthophosphate <=> Guanine + 2-Deoxy-D-ribose 1-phosphate (R01969, EC 2.4.2.1). Catalysed by purine-nucleoside phosphorylase: xapA.
  Guanine => GMP. GMP + Diphosphate <=> Guanine + 5-Phospho-alpha-D-ribose 1-diphosphate (R01229, EC 2.4.2.8). Catalysed by hypoxanthine phosphoribosyltransferase: CleRT_08780.
  dGMP <=> dGDP. ATP + dGMP <=> ADP + dGDP (R02090, EC 2.7.4.8). Catalysed by guanylate kinase: gmk.
  UMP => Uridine. UMP + H2O <=> Uridine + Orthophosphate (R00963, EC 3.1.3.5). Catalysed by 5'-nucleotidase: CleRT_08090; 5'/3'-nucleotidase: surE.
  CMP => Cytidine. CMP + H2O <=> Cytidine + Orthophosphate (R00511, EC 3.1.3.5). Catalysed by 5'-nucleotidase: CleRT_08090; 5'/3'-nucleotidase: surE.
  CMP <=> CDP. ATP + CMP <=> ADP + CDP (R00512, EC 2.7.4.25). Catalysed by CMP/dCMP kinase: cmk (CleRT_07470).
  dUMP => dUDP. ATP + dUMP <=> ADP + dUDP (R02098, EC 2.7.4.9). Catalysed by dTMP kinase: tmk.
  dUMP => Deoxyuridine. dUMP + H2O <=> Deoxyuridine + Orthophosphate (R02102, EC 3.1.3.5). Catalysed by 5'-nucleotidase: CleRT_08090; 5'/3'-nucleotidase: surE.
  dCMP => Deoxycytidine. dCMP + H2O <=> Deoxycytidine + Orthophosphate (R01664, EC 3.1.3.5). Catalysed by 5'-nucleotidase: CleRT_08090; 5'/3'-nucleotidase: surE.
  dCMP <=> dCDP. ATP + dCMP <=> ADP + dCDP (R01665, EC 2.7.4.25). Catalysed by CMP/dCMP kinase: cmk.
  dCTP => dUTP. dCTP + H2O <=> dUTP + Ammonia (R02325, EC 3.5.4.13). Catalysed by dCTP deaminase: dcd (CleRT_02200).
  dTMP => Thymidine. dTMP + H2O <=> Thymidine + Orthophosphate (R01569, EC 3.1.3.5). Catalysed by 5'-nucleotidase: CleRT_08090; 5'/3'-nucleotidase: surE.
  Adenosine <=> Adenine. Adenosine + Orthophosphate <=> Adenine + alpha-D-Ribose 1-phosphate (R01561, EC 2.4.2.1). Catalysed by purine-nucleoside phosphorylase: xapA.
  Xanthine => Xanthosine 5'-phosphate. Xanthosine 5'-phosphate + Diphosphate <=> Xanthine + 5-Phospho-alpha-D-ribose 1-diphosphate (R02142, EC 2.4.2.8). Catalysed by hypoxanthine phosphoribosyltransferase: CleRT_08780.
  Xanthosine 5'-phosphate => Xanthosine. Xanthosine 5'-phosphate + H2O <=> Xanthosine + Orthophosphate (R02719, EC 3.1.3.5). Catalysed by 5'-nucleotidase: CleRT_08090; 5'/3'-nucleotidase: surE.
  Xanthosine <=> Xanthine. Xanthosine + Orthophosphate <=> Xanthine + alpha-D-Ribose 1-phosphate (R02297, EC 2.4.2.1). Catalysed by purine-nucleoside phosphorylase: xapA.
  XTP => Xanthosine 5'-phosphate. XTP + H2O <=> Xanthosine 5'-phosphate + Diphosphate (R02720, EC 3.6.1.66). Catalysed by XTP/dITP diphosphohydrolase: CleRT_15020.
  dIDP <=> dITP. ATP + dIDP <=> ADP + dITP (R03530, EC 2.7.4.6). Catalysed by nucleoside-diphosphate kinase: ndk.
  dITP => 2'-Deoxyinosine 5'-phosphate. dITP + H2O <=> 2'-Deoxyinosine 5'-phosphate + Diphosphate (R03531, EC 3.6.1.66). Catalysed by XTP/dITP diphosphohydrolase: CleRT_15020.
  2'-Deoxyinosine 5'-phosphate => Deoxyinosine. 2'-Deoxyinosine 5'-phosphate + H2O <=> Deoxyinosine + Orthophosphate (R12958, EC 3.1.3.5). Catalysed by 5'-nucleotidase: CleRT_08090; 5'/3'-nucleotidase: surE.
  Deoxyinosine <=> Hypoxanthine. Deoxyinosine + Orthophosphate <=> Hypoxanthine + 2-Deoxy-D-ribose 1-phosphate (R02748, EC 2.4.2.1). Catalysed by purine-nucleoside phosphorylase: xapA.
  IDP <=> ITP. ATP + IDP <=> ADP + ITP (R00722, EC 2.7.4.6). Catalysed by nucleoside-diphosphate kinase: ndk.
  dAMP <=> dADP. ATP + dAMP <=> ADP + dADP (R01547, EC 2.7.4.3). Catalysed by adenylate kinase: adk.
  dAMP => Deoxyadenosine. dAMP + H2O <=> Deoxyadenosine + Orthophosphate (R02088, EC 3.1.3.5). Catalysed by 5'-nucleotidase: CleRT_08090; 5'/3'-nucleotidase: surE.
  Deoxyadenosine <=> Adenine. Deoxyadenosine + Orthophosphate <=> Adenine + 2-Deoxy-D-ribose 1-phosphate (R02557, EC 2.4.2.1). Catalysed by purine-nucleoside phosphorylase: xapA.

[Modules complete in this genome]
  Adenine ribonucleotide biosynthesis, IMP => ADP,ATP (M00049)
  Guanine ribonucleotide biosynthesis, IMP => GDP,GTP (M00050)
  Pyrimidine ribonucleotide biosynthesis, UMP => UDP/UTP,CDP/CTP (M00052)
  Deoxyribonucleotide biosynthesis, ADP/GDP/CDP/UDP => dATP/dGTP/dCTP/dUTP (M00053)
  Pyrimidine deoxyribonucleotide biosynthesis, UDP => dTTP (M00938)
